iMM_madrid (HelikarLab/COMO): Vitamin B2 metabolism
Organism: Mus musculus
9 reactions and 10 genes.

1. FAD diphosphatase, EC 3.6.1.18, 3.6.1.9
   H2O + FAD => 2 H+ + Flavin Mononucleotide + AMP  (cytosol)
   Genes: Enpp1 or Enpp3

2. Acid phosphatase (FMN), EC 3.1.3.102, 3.1.3.2
   H2O + Flavin Mononucleotide => Orthophosphate + Riboflavin  (cytosol)
   Genes: Acp1 or Acp3 or Acp6 or Acp5

3. Riboflavin kinase, EC 2.7.1.26
   ATP + Riboflavin => ADP + H+ + Flavin Mononucleotide  (cytosol)
   Genes: Rfk

4. FMN adenylyltransferase, EC 2.7.7.2
   ATP + H+ + Flavin Mononucleotide => Diphosphate + FAD  (cytosol)
   Genes: Flad1

5. FAD reductase, EC 1.5.1.36, 1.5.1.37, 1.5.1.45
   H+ + NADH + FAD => NAD+ + FADH2  (cytosol)

6. FAD diphosphatase, EC 3.6.1.18, 3.6.1.9
   H2O + FAD => 2 H+ + AMP + Flavin Mononucleotide  (extracellular space)
   Genes: Enpp1

7. Ferroxidase, EC 1.16.3.1
   Oxygen + 4 H+ + 4 Iron (Fe2+) => 2 H2O + 4 Iron (Fe3+)  (cytosol)
   Genes: Heph

8. Nicotinamide ribonucleotide phosphohydrolase, EC 3.1.3.-, 3.1.3.5
   H2O + Nicotinamide Ribotide => Orthophosphate + N-Ribosylnicotinamide  (cytosol)

9. FAD reductase, EC 1.5.1.30, 1.5.1.45
   H+ + NADPH + FAD => NADP+ + FADH2  (cytosol)
   Genes: Blvrb

Genes: Acp1, Acp3, Acp6, Acp5, Enpp1, Enpp3, Heph, Flad1, Rfk, Blvrb